A KEGG organism pathway
Organism: Aeribacillus pallidus (Prokaryotes > Bacteria > Bacilli > Aeribacillus)
Genes are placed on KEGG's reference pathway by orthology. The organism may not use every step.
Only part of this genome's gene assignments is listed here. (part 1 of 7)

Reaction sequence 1:
(1) Acetyl-[acyl-carrier protein] + Malonyl-[acyl-carrier protein] <=> Acetoacetyl-[acp]. Acetyl-[acyl-carrier protein] + Malonyl-[acyl-carrier protein] <=> Acetoacetyl-[acp] + CO2 + Acyl-carrier protein (R04355, EC 2.3.1.179). Catalysed by 3-oxoacyl-[acyl-carrier-protein] synthase II: AP3564_10105.
(2) Acetoacetyl-[acp] <=> (3R)-3-Hydroxybutanoyl-[acyl-carrier protein]. (3R)-3-Hydroxybutanoyl-[acyl-carrier protein] + NADP+ <=> Acetoacetyl-[acp] + NADPH + H+ (R04533, EC 1.1.1.100). Catalysed by 3-oxoacyl-[acyl-carrier protein] reductase: AP3564_11850, fabG (AP3564_15880), AP3564_16365, fabG (AP3564_19440).
(3) (3R)-3-Hydroxybutanoyl-[acyl-carrier protein] <=> But-2-enoyl-[acyl-carrier protein]. (3R)-3-Hydroxybutanoyl-[acyl-carrier protein] <=> But-2-enoyl-[acyl-carrier protein] + H2O (R04428, EC 4.2.1.59). Catalysed by 3-hydroxyacyl-[acyl-carrier-protein] dehydratase: AP3564_03795.
(4) But-2-enoyl-[acyl-carrier protein] <=> Butyryl-[acp]. Butyryl-[acp] + NAD+ <=> But-2-enoyl-[acyl-carrier protein] + NADH + H+ (R04429, EC 1.3.1.9). Catalysed by enoyl-[acyl-carrier protein] reductase I: AP3564_10240. Alternatively: Butyryl-[acp] + NADP+ <=> But-2-enoyl-[acyl-carrier protein] + NADPH + H+ (R04430, EC 1.3.1.10, 1.3.1.104). Catalysed by enoyl-[acyl-carrier protein] reductase I: AP3564_10240; enoyl-[acyl-carrier protein] reductase III: AP3564_02345.
(5) Butyryl-[acp] + Malonyl-[acyl-carrier protein] <=> 3-Oxohexanoyl-[acp]. Butyryl-[acp] + Malonyl-[acyl-carrier protein] <=> 3-Oxohexanoyl-[acp] + CO2 + Acyl-carrier protein (R04952, EC 2.3.1.179). Catalysed by 3-oxoacyl-[acyl-carrier-protein] synthase II: AP3564_10105.
(6) 3-Oxohexanoyl-[acp] <=> (3R)-3-Hydroxyhexanoyl-[acyl-carrier protein]. (3R)-3-Hydroxyhexanoyl-[acyl-carrier protein] + NADP+ <=> 3-Oxohexanoyl-[acp] + NADPH + H+ (R04953, EC 1.1.1.100). Catalysed by 3-oxoacyl-[acyl-carrier protein] reductase: AP3564_11850, fabG, AP3564_16365.
(7) (3R)-3-Hydroxyhexanoyl-[acyl-carrier protein] <=> trans-Hex-2-enoyl-[acp]. (3R)-3-Hydroxyhexanoyl-[acyl-carrier protein] <=> trans-Hex-2-enoyl-[acp] + H2O (R04954, EC 4.2.1.59). Catalysed by 3-hydroxyacyl-[acyl-carrier-protein] dehydratase: AP3564_03795.
(8) trans-Hex-2-enoyl-[acp] <=> Hexanoyl-[acp]. Hexanoyl-[acp] + NAD+ <=> trans-Hex-2-enoyl-[acp] + NADH + H+ (R04955, EC 1.3.1.9). Catalysed by enoyl-[acyl-carrier protein] reductase I: AP3564_10240. Alternatively: Hexanoyl-[acp] + NADP+ <=> trans-Hex-2-enoyl-[acp] + NADPH + H+ (R04956, EC 1.3.1.10, 1.3.1.104). Catalysed by enoyl-[acyl-carrier protein] reductase I: AP3564_10240; enoyl-[acyl-carrier protein] reductase III: AP3564_02345.
(9) Hexanoyl-[acp] + Malonyl-[acyl-carrier protein] <=> 3-Oxooctanoyl-[acp]. Hexanoyl-[acp] + Malonyl-[acyl-carrier protein] <=> 3-Oxooctanoyl-[acp] + CO2 + Acyl-carrier protein (R04957, EC 2.3.1.179). Catalysed by 3-oxoacyl-[acyl-carrier-protein] synthase II: AP3564_10105.
(10) 3-Oxooctanoyl-[acp] <=> (3R)-3-Hydroxyoctanoyl-[acyl-carrier protein]. (3R)-3-Hydroxyoctanoyl-[acyl-carrier protein] + NADP+ <=> 3-Oxooctanoyl-[acp] + NADPH + H+ (R04536, EC 1.1.1.100). Catalysed by 3-oxoacyl-[acyl-carrier protein] reductase: AP3564_11850, fabG, AP3564_16365.
(11) (3R)-3-Hydroxyoctanoyl-[acyl-carrier protein] <=> trans-Oct-2-enoyl-[acp]. (3R)-3-Hydroxyoctanoyl-[acyl-carrier protein] <=> trans-Oct-2-enoyl-[acp] + H2O (R04537, EC 4.2.1.59). Catalysed by 3-hydroxyacyl-[acyl-carrier-protein] dehydratase: AP3564_03795.
(12) trans-Oct-2-enoyl-[acp] <=> Octanoyl-[acp]. Octanoyl-[acp] + NAD+ <=> trans-Oct-2-enoyl-[acp] + NADH + H+ (R04958, EC 1.3.1.9). Catalysed by enoyl-[acyl-carrier protein] reductase I: AP3564_10240. Alternatively: Octanoyl-[acp] + NADP+ <=> trans-Oct-2-enoyl-[acp] + NADPH + H+ (R04959, EC 1.3.1.10, 1.3.1.104). Catalysed by enoyl-[acyl-carrier protein] reductase I: AP3564_10240; enoyl-[acyl-carrier protein] reductase III: AP3564_02345.
(13) Octanoyl-[acp] + Malonyl-[acyl-carrier protein] <=> 3-Oxodecanoyl-[acp]. Octanoyl-[acp] + Malonyl-[acyl-carrier protein] <=> 3-Oxodecanoyl-[acp] + CO2 + Acyl-carrier protein (R04960, EC 2.3.1.179). Catalysed by 3-oxoacyl-[acyl-carrier-protein] synthase II: AP3564_10105.
(14) 3-Oxodecanoyl-[acp] <=> (3R)-3-Hydroxydecanoyl-[acyl-carrier protein]. (3R)-3-Hydroxydecanoyl-[acyl-carrier protein] + NADP+ <=> 3-Oxodecanoyl-[acp] + NADPH (R04534, EC 1.1.1.100). Catalysed by 3-oxoacyl-[acyl-carrier protein] reductase: AP3564_11850, fabG, AP3564_16365.
(15) (3R)-3-Hydroxydecanoyl-[acyl-carrier protein] <=> trans-Dec-2-enoyl-[acp]. (3R)-3-Hydroxydecanoyl-[acyl-carrier protein] <=> trans-Dec-2-enoyl-[acp] + H2O (R04535, EC 4.2.1.59). Catalysed by 3-hydroxyacyl-[acyl-carrier-protein] dehydratase: AP3564_03795.
(16) trans-Dec-2-enoyl-[acp] <=> Decanoyl-[acp]. Decanoyl-[acp] + NAD+ <=> trans-Dec-2-enoyl-[acp] + NADH + H+ (R04961, EC 1.3.1.9). Catalysed by enoyl-[acyl-carrier protein] reductase I: AP3564_10240. Alternatively: Decanoyl-[acp] + NADP+ <=> trans-Dec-2-enoyl-[acp] + NADPH + H+ (R04962, EC 1.3.1.10, 1.3.1.104). Catalysed by enoyl-[acyl-carrier protein] reductase I: AP3564_10240; enoyl-[acyl-carrier protein] reductase III: AP3564_02345.
(17) Decanoyl-[acp] + Malonyl-[acyl-carrier protein] <=> 3-Oxododecanoyl-[acp]. Decanoyl-[acp] + Malonyl-[acyl-carrier protein] <=> 3-Oxododecanoyl-[acp] + CO2 + Acyl-carrier protein (R04963, EC 2.3.1.179). Catalysed by 3-oxoacyl-[acyl-carrier-protein] synthase II: AP3564_10105.
(18) 3-Oxododecanoyl-[acp] <=> (3R)-3-Hydroxydodecanoyl-[acyl-carrier protein]. (3R)-3-Hydroxydodecanoyl-[acyl-carrier protein] + NADP+ <=> 3-Oxododecanoyl-[acp] + NADPH + H+ (R04964, EC 1.1.1.100). Catalysed by 3-oxoacyl-[acyl-carrier protein] reductase: AP3564_11850, fabG, AP3564_16365.
(19) (3R)-3-Hydroxydodecanoyl-[acyl-carrier protein] <=> trans-Dodec-2-enoyl-[acp]. (3R)-3-Hydroxydodecanoyl-[acyl-carrier protein] <=> trans-Dodec-2-enoyl-[acp] + H2O (R04965, EC 4.2.1.59). Catalysed by 3-hydroxyacyl-[acyl-carrier-protein] dehydratase: AP3564_03795.
(20) trans-Dodec-2-enoyl-[acp] <=> Dodecanoyl-[acyl-carrier protein]. Dodecanoyl-[acyl-carrier protein] + NAD+ <=> trans-Dodec-2-enoyl-[acp] + NADH + H+ (R04724, EC 1.3.1.9). Catalysed by enoyl-[acyl-carrier protein] reductase I: AP3564_10240. Alternatively: Dodecanoyl-[acyl-carrier protein] + NADP+ <=> trans-Dodec-2-enoyl-[acp] + NADPH + H+ (R04725, EC 1.3.1.10, 1.3.1.104). Catalysed by enoyl-[acyl-carrier protein] reductase I: AP3564_10240; enoyl-[acyl-carrier protein] reductase III: AP3564_02345.
(21) Dodecanoyl-[acyl-carrier protein] + Malonyl-[acyl-carrier protein] <=> 3-Oxotetradecanoyl-[acp]. Dodecanoyl-[acyl-carrier protein] + Malonyl-[acyl-carrier protein] <=> 3-Oxotetradecanoyl-[acp] + CO2 + Acyl-carrier protein (R04726, EC 2.3.1.179). Catalysed by 3-oxoacyl-[acyl-carrier-protein] synthase II: AP3564_10105.
(22) 3-Oxotetradecanoyl-[acp] <=> (3R)-3-Hydroxytetradecanoyl-[acyl-carrier protein]. (3R)-3-Hydroxytetradecanoyl-[acyl-carrier protein] + NADP+ <=> 3-Oxotetradecanoyl-[acp] + NADPH + H+ (R04566, EC 1.1.1.100). Catalysed by 3-oxoacyl-[acyl-carrier protein] reductase: AP3564_11850, fabG, AP3564_16365.
(23) (3R)-3-Hydroxytetradecanoyl-[acyl-carrier protein] <=> trans-Tetradec-2-enoyl-[acp]. (3R)-3-Hydroxytetradecanoyl-[acyl-carrier protein] <=> trans-Tetradec-2-enoyl-[acp] + H2O (R04568, EC 4.2.1.59). Catalysed by 3-hydroxyacyl-[acyl-carrier-protein] dehydratase: AP3564_03795.
(24) trans-Tetradec-2-enoyl-[acp] <=> Tetradecanoyl-[acp]. Tetradecanoyl-[acp] + NAD+ <=> trans-Tetradec-2-enoyl-[acp] + NADH + H+ (R04966, EC 1.3.1.9). Catalysed by enoyl-[acyl-carrier protein] reductase I: AP3564_10240. Alternatively: Tetradecanoyl-[acp] + NADP+ <=> trans-Tetradec-2-enoyl-[acp] + NADPH + H+ (R04967, EC 1.3.1.10, 1.3.1.104). Catalysed by enoyl-[acyl-carrier protein] reductase I: AP3564_10240; enoyl-[acyl-carrier protein] reductase III: AP3564_02345.
(25) Tetradecanoyl-[acp] + Malonyl-[acyl-carrier protein] <=> 3-Oxohexadecanoyl-[acp]. Tetradecanoyl-[acp] + Malonyl-[acyl-carrier protein] <=> 3-Oxohexadecanoyl-[acp] + CO2 + Acyl-carrier protein (R04968, EC 2.3.1.179). Catalysed by 3-oxoacyl-[acyl-carrier-protein] synthase II: AP3564_10105.
(26) 3-Oxohexadecanoyl-[acp] <=> (3R)-3-Hydroxypalmitoyl-[acyl-carrier protein]. (3R)-3-Hydroxypalmitoyl-[acyl-carrier protein] + NADP+ <=> 3-Oxohexadecanoyl-[acp] + NADPH + H+ (R04543, EC 1.1.1.100). Catalysed by 3-oxoacyl-[acyl-carrier protein] reductase: AP3564_11850, fabG, AP3564_16365.
(27) (3R)-3-Hydroxypalmitoyl-[acyl-carrier protein] <=> trans-Hexadec-2-enoyl-[acp]. (3R)-3-Hydroxypalmitoyl-[acyl-carrier protein] <=> trans-Hexadec-2-enoyl-[acp] + H2O (R04544, EC 4.2.1.59). Catalysed by 3-hydroxyacyl-[acyl-carrier-protein] dehydratase: AP3564_03795.
(28) trans-Hexadec-2-enoyl-[acp] <=> Hexadecanoyl-[acp]. Hexadecanoyl-[acp] + NAD+ <=> trans-Hexadec-2-enoyl-[acp] + NADH + H+ (R04969, EC 1.3.1.9). Catalysed by enoyl-[acyl-carrier protein] reductase I: AP3564_10240. Alternatively: Hexadecanoyl-[acp] + NADP+ <=> trans-Hexadec-2-enoyl-[acp] + NADPH + H+ (R04970, EC 1.3.1.10, 1.3.1.104). Catalysed by enoyl-[acyl-carrier protein] reductase I: AP3564_10240; enoyl-[acyl-carrier protein] reductase III: AP3564_02345.

Reaction sequence 2:
(1) beta-D-Glucose 6-phosphate <=> D-Glucono-1,5-lactone 6-phosphate. beta-D-Glucose 6-phosphate + NADP+ <=> D-Glucono-1,5-lactone 6-phosphate + NADPH + H+ (R02736, EC 1.1.1.363, 1.1.1.49). Catalysed by glucose-6-phosphate 1-dehydrogenase: AP3564_17675. Alternatively: beta-D-Glucose 6-phosphate + NAD+ <=> D-Glucono-1,5-lactone 6-phosphate + NADH + H+ (R10907, EC 1.1.1.363). Catalysed by glucose-6-phosphate 1-dehydrogenase: AP3564_17675.
(2) D-Glucono-1,5-lactone 6-phosphate <=> 6-Phospho-D-gluconate. D-Glucono-1,5-lactone 6-phosphate + H2O <=> 6-Phospho-D-gluconate (R02035, EC 3.1.1.31). Catalysed by 6-phosphogluconolactonase: AP3564_09955.
(3) 6-Phospho-D-gluconate <=> D-Ribulose 5-phosphate. 6-Phospho-D-gluconate + NADP+ <=> D-Ribulose 5-phosphate + CO2 + NADPH + H+ (R01528, EC 1.1.1.44). Catalysed by 6-phosphogluconate dehydrogenase: AP3564_17735. Alternatively: 6-Phospho-D-gluconate + NAD+ <=> D-Ribulose 5-phosphate + CO2 + NADH + H+ (R10221, EC 1.1.1.343). Catalysed by 6-phosphogluconate dehydrogenase: AP3564_17735.
(4) D-Ribulose 5-phosphate <=> D-Xylulose 5-phosphate (R01529, EC 5.1.3.1). Catalysed by ribulose-phosphate 3-epimerase: AP3564_06385, AP3564_16410.
(5) From the product of step 3: D-Ribulose 5-phosphate <=> D-Ribose 5-phosphate. D-Ribose 5-phosphate <=> D-Ribulose 5-phosphate (R01056, EC 5.3.1.6). Catalysed by ribose 5-phosphate isomerase B: AP3564_03955.
(6) D-Ribose 5-phosphate + D-Xylulose 5-phosphate <=> Sedoheptulose 7-phosphate + D-Glyceraldehyde 3-phosphate. Sedoheptulose 7-phosphate + D-Glyceraldehyde 3-phosphate <=> D-Ribose 5-phosphate + D-Xylulose 5-phosphate (R01641, EC 2.2.1.1). Catalysed by transketolase: AP3564_14815.
(7) Sedoheptulose 7-phosphate + D-Glyceraldehyde 3-phosphate <=> D-Erythrose 4-phosphate + D-Fructose 6-phosphate (R08575, EC 2.2.1.2). Catalysed by transaldolase: AP3564_04035, AP3564_08075.
(8) D-Erythrose 4-phosphate + D-Xylulose 5-phosphate <=> D-Fructose 6-phosphate + D-Glyceraldehyde 3-phosphate. D-Fructose 6-phosphate + D-Glyceraldehyde 3-phosphate <=> D-Erythrose 4-phosphate + D-Xylulose 5-phosphate (R01067, EC 2.2.1.1). Catalysed by transketolase: AP3564_14815.
(9) D-Fructose 6-phosphate <=> alpha-D-Glucose 6-phosphate. alpha-D-Glucose 6-phosphate <=> D-Fructose 6-phosphate (R13199, EC 5.3.1.9). Catalysed by glucose-6-phosphate isomerase: AP3564_09310.
(10) alpha-D-Glucose 6-phosphate <=> beta-D-Glucose 6-phosphate (R02739, EC 5.3.1.9). Catalysed by glucose-6-phosphate isomerase: AP3564_09310.

Reaction sequence 3:
(1) Pyruvate <=> (S)-2-Acetolactate. (S)-2-Acetolactate + CO2 <=> 2 Pyruvate (R00226, EC 2.2.1.6). Catalysed by acetolactate synthase I/II/III large subunit: AP3564_02275, AP3564_19080; acetolactate synthase I/III small subunit: AP3564_19075.
(2) (S)-2-Acetolactate <=> 3-Hydroxy-3-methyl-2-oxobutanoic acid (R05071, EC 1.1.1.86). Catalysed by ketol-acid reductoisomerase: AP3564_19070.
(3) 3-Hydroxy-3-methyl-2-oxobutanoic acid => (R)-2,3-Dihydroxy-3-methylbutanoate. (R)-2,3-Dihydroxy-3-methylbutanoate + NADP+ <=> 3-Hydroxy-3-methyl-2-oxobutanoic acid + NADPH + H+ (R04440, EC 1.1.1.86). Catalysed by ketol-acid reductoisomerase: AP3564_19070.
- Alternative to steps 2-3: (S)-2-Acetolactate => (R)-2,3-Dihydroxy-3-methylbutanoate. (R)-2,3-Dihydroxy-3-methylbutanoate + NADP+ <=> (S)-2-Acetolactate + NADPH + H+ (R04439, EC 1.1.1.86). Catalysed by ketol-acid reductoisomerase: AP3564_19070.
(4) (R)-2,3-Dihydroxy-3-methylbutanoate <=> 3-Methyl-2-oxobutanoic acid. (R)-2,3-Dihydroxy-3-methylbutanoate <=> 3-Methyl-2-oxobutanoic acid + H2O (R04441, EC 4.2.1.9). Catalysed by dihydroxy-acid dehydratase: AP3564_13210.
(5) 3-Methyl-2-oxobutanoic acid <=> L-Valine. L-Valine + 2-Oxoglutarate <=> 3-Methyl-2-oxobutanoic acid + L-Glutamate (R01214, EC 2.6.1.42). Catalysed by branched-chain amino acid aminotransferase: AP3564_06740.
(6) New starting compound: 2-Oxobutanoate <=> (S)-2-Aceto-2-hydroxybutanoate. Pyruvate + 2-Oxobutanoate <=> (S)-2-Aceto-2-hydroxybutanoate + CO2 (R08648, EC 2.2.1.6). Catalysed by acetolactate synthase I/II/III large subunit: AP3564_02275, AP3564_19080; acetolactate synthase I/III small subunit: AP3564_19075.
(7) (S)-2-Aceto-2-hydroxybutanoate <=> (R)-3-Hydroxy-3-methyl-2-oxopentanoate (R05069, EC 1.1.1.86). Catalysed by ketol-acid reductoisomerase: AP3564_19070.
(8) (R)-3-Hydroxy-3-methyl-2-oxopentanoate => (R)-2,3-Dihydroxy-3-methylpentanoate. (R)-2,3-Dihydroxy-3-methylpentanoate + NADP+ <=> (R)-3-Hydroxy-3-methyl-2-oxopentanoate + NADPH + H+ (R05068, EC 1.1.1.86). Catalysed by ketol-acid reductoisomerase: AP3564_19070.
(9) (R)-2,3-Dihydroxy-3-methylpentanoate <=> (S)-3-Methyl-2-oxopentanoic acid. (R)-2,3-Dihydroxy-3-methylpentanoate <=> (S)-3-Methyl-2-oxopentanoic acid + H2O (R05070, EC 4.2.1.9). Catalysed by dihydroxy-acid dehydratase: AP3564_13210.
(10) (S)-3-Methyl-2-oxopentanoic acid <=> L-Isoleucine. L-Isoleucine + 2-Oxoglutarate <=> (S)-3-Methyl-2-oxopentanoic acid + L-Glutamate (R02199, EC 2.6.1.42). Catalysed by branched-chain amino acid aminotransferase: AP3564_06740.

Reaction sequence 4:
(1) 5-Phospho-alpha-D-ribose 1-diphosphate + L-Glutamine <=> 5-Phosphoribosylamine. 5-Phosphoribosylamine + Diphosphate + L-Glutamate <=> L-Glutamine + 5-Phospho-alpha-D-ribose 1-diphosphate + H2O (R01072, EC 2.4.2.14). Catalysed by amidophosphoribosyltransferase: AP3564_00760.
(2) 5-Phosphoribosylamine <=> 5'-Phosphoribosylglycinamide. ATP + 5-Phosphoribosylamine + Glycine <=> ADP + Orthophosphate + 5'-Phosphoribosylglycinamide (R04144, EC 6.3.4.13). Catalysed by phosphoribosylamine---glycine ligase: AP3564_00790.
(3) 5'-Phosphoribosylglycinamide <=> 5'-Phosphoribosyl-N-formylglycinamide. 10-Formyltetrahydrofolate + 5'-Phosphoribosylglycinamide <=> Tetrahydrofolate + 5'-Phosphoribosyl-N-formylglycinamide (R04325, EC 2.1.2.2). Catalysed by phosphoribosylglycinamide formyltransferase 1: AP3564_00770.
(4) 5'-Phosphoribosyl-N-formylglycinamide <=> 2-(Formamido)-N1-(5'-phosphoribosyl)acetamidine. ATP + 5'-Phosphoribosyl-N-formylglycinamide + L-Glutamine + H2O <=> ADP + Orthophosphate + 2-(Formamido)-N1-(5'-phosphoribosyl)acetamidine + L-Glutamate (R04463, EC 6.3.5.3). Catalysed by phosphoribosylformylglycinamidine synthase subunit PurS: AP3564_00745; phosphoribosylformylglycinamidine synthase subunit PurQ / glutaminase: AP3564_00750; phosphoribosylformylglycinamidine synthase subunit PurL: AP3564_00755.
(5) 2-(Formamido)-N1-(5'-phosphoribosyl)acetamidine <=> Aminoimidazole ribotide. ATP + 2-(Formamido)-N1-(5'-phosphoribosyl)acetamidine <=> ADP + Orthophosphate + Aminoimidazole ribotide (R04208, EC 6.3.3.1). Catalysed by phosphoribosylformylglycinamidine cyclo-ligase: AP3564_00765.
(6) Aminoimidazole ribotide <=> 5-Carboxyamino-1-(5-phospho-D-ribosyl)imidazole. ATP + Aminoimidazole ribotide + HCO3- <=> ADP + Orthophosphate + 5-Carboxyamino-1-(5-phospho-D-ribosyl)imidazole (R07404, EC 6.3.4.18). Catalysed by 5-(carboxyamino)imidazole ribonucleotide synthase: AP3564_00730.
(7) 5-Carboxyamino-1-(5-phospho-D-ribosyl)imidazole <=> 1-(5-Phospho-D-ribosyl)-5-amino-4-imidazolecarboxylate (R07405, EC 5.4.99.18). Catalysed by 5-(carboxyamino)imidazole ribonucleotide mutase: AP3564_00725.
(8) 1-(5-Phospho-D-ribosyl)-5-amino-4-imidazolecarboxylate <=> 1-(5'-Phosphoribosyl)-5-amino-4-(N-succinocarboxamide)-imidazole. ATP + 1-(5-Phospho-D-ribosyl)-5-amino-4-imidazolecarboxylate + L-Aspartate <=> ADP + Orthophosphate + 1-(5'-Phosphoribosyl)-5-amino-4-(N-succinocarboxamide)-imidazole (R04591, EC 6.3.2.6). Catalysed by phosphoribosylaminoimidazole-succinocarboxamide synthase: AP3564_00740.
(9) 1-(5'-Phosphoribosyl)-5-amino-4-(N-succinocarboxamide)-imidazole <=> 1-(5'-Phosphoribosyl)-5-amino-4-imidazolecarboxamide. 1-(5'-Phosphoribosyl)-5-amino-4-(N-succinocarboxamide)-imidazole <=> Fumarate + 1-(5'-Phosphoribosyl)-5-amino-4-imidazolecarboxamide (R04559, EC 4.3.2.2). Catalysed by adenylosuccinate lyase: AP3564_00735.
(10) 1-(5'-Phosphoribosyl)-5-amino-4-imidazolecarboxamide <=> 1-(5'-Phosphoribosyl)-5-formamido-4-imidazolecarboxamide. 10-Formyltetrahydrofolate + 1-(5'-Phosphoribosyl)-5-amino-4-imidazolecarboxamide <=> Tetrahydrofolate + 1-(5'-Phosphoribosyl)-5-formamido-4-imidazolecarboxamide (R04560, EC 2.1.2.3). Catalysed by phosphoribosylaminoimidazolecarboxamide formyltransferase / IMP cyclohydrolase: AP3564_00775.
(11) 1-(5'-Phosphoribosyl)-5-formamido-4-imidazolecarboxamide <=> IMP. IMP + H2O <=> 1-(5'-Phosphoribosyl)-5-formamido-4-imidazolecarboxamide (R01127, EC 3.5.4.10). Catalysed by phosphoribosylaminoimidazolecarboxamide formyltransferase / IMP cyclohydrolase: AP3564_00775.

Reaction sequence 5:
(1) L-Methionine <=> S-Adenosyl-L-methionine. Orthophosphate + Diphosphate + S-Adenosyl-L-methionine <=> ATP + L-Methionine + H2O (R00177, EC 2.5.1.6). Catalysed by S-adenosylmethionine synthetase: AP3564_09565.
(2) S-Adenosyl-L-methionine <=> S-Adenosylmethioninamine. S-Adenosyl-L-methionine + H+ <=> S-Adenosylmethioninamine + CO2 (R00178, EC 4.1.1.50). Catalysed by S-adenosylmethionine decarboxylase: AP3564_19310.
(3) S-Adenosylmethioninamine <=> 5'-Methylthioadenosine. S-Adenosylmethioninamine + Putrescine <=> 5'-Methylthioadenosine + Spermidine (R01920, EC 2.5.1.16). Catalysed by spermidine synthase: AP3564_04090, AP3564_04180.
(4) 5'-Methylthioadenosine <=> 5-Methylthio-D-ribose. 5'-Methylthioadenosine + H2O <=> Adenine + 5-Methylthio-D-ribose (R01401, EC 3.2.2.9). Catalysed by adenosylhomocysteine nucleosidase: AP3564_18595.
(5) 5-Methylthio-D-ribose <=> S-Methyl-5-thio-D-ribose 1-phosphate. ATP + 5-Methylthio-D-ribose <=> ADP + S-Methyl-5-thio-D-ribose 1-phosphate (R04143, EC 2.7.1.100). Catalysed by 5-methylthioribose kinase: AP3564_01640.
- Alternative to steps 4-5: 5'-Methylthioadenosine <=> S-Methyl-5-thio-D-ribose 1-phosphate. 5'-Methylthioadenosine + Orthophosphate <=> Adenine + S-Methyl-5-thio-D-ribose 1-phosphate (R01402, EC 2.4.2.28). Catalysed by purine-nucleoside/S-methyl-5'-thioadenosine phosphorylase / adenosine deaminase: AP3564_16615.
(6) S-Methyl-5-thio-D-ribose 1-phosphate <=> S-Methyl-5-thio-D-ribulose 1-phosphate (R04420, EC 5.3.1.23). Catalysed by methylthioribose-1-phosphate isomerase: AP3564_01645.
(7) S-Methyl-5-thio-D-ribulose 1-phosphate <=> 2,3-Diketo-5-methylthiopentyl-1-phosphate. S-Methyl-5-thio-D-ribulose 1-phosphate <=> 2,3-Diketo-5-methylthiopentyl-1-phosphate + H2O (R07392, EC 4.2.1.109). Catalysed by methylthioribulose-1-phosphate dehydratase: AP3564_01630.
(8) 2,3-Diketo-5-methylthiopentyl-1-phosphate <=> 2-Hydroxy-3-keto-5-methylthiopentenyl-1-phosphate (R07393, EC 5.3.2.5). Catalysed by 2,3-diketo-5-methylthiopentyl-1-phosphate enolase: AP3564_01620.
(9) 2-Hydroxy-3-keto-5-methylthiopentenyl-1-phosphate <=> 1,2-Dihydroxy-5-(methylthio)pent-1-en-3-one. 2-Hydroxy-3-keto-5-methylthiopentenyl-1-phosphate + H2O <=> 1,2-Dihydroxy-5-(methylthio)pent-1-en-3-one + Orthophosphate (R07394, EC 3.1.3.87). Catalysed by 2-hydroxy-3-keto-5-methylthiopentenyl-1-phosphate phosphatase: AP3564_01625.
(10) 1,2-Dihydroxy-5-(methylthio)pent-1-en-3-one <=> 4-Methylthio-2-oxobutanoic acid. 1,2-Dihydroxy-5-(methylthio)pent-1-en-3-one + Oxygen <=> 4-Methylthio-2-oxobutanoic acid + Formate (R07364, EC 1.13.11.54). Catalysed by 1,2-dihydroxy-3-keto-5-methylthiopentene dioxygenase: AP3564_01635.
(11) 4-Methylthio-2-oxobutanoic acid => L-Methionine. L-Glutamine + 4-Methylthio-2-oxobutanoic acid <=> 2-Oxoglutaramate + L-Methionine (R12507, EC 2.6.1.117). Catalysed by L-glutamine---4-(methylsulfanyl)-2-oxobutanoate aminotransferase: AP3564_01655.

Reaction sequence 6:
(1) alpha-D-Glucose <=> alpha-D-Glucose 6-phosphate. ATP + alpha-D-Glucose <=> ADP + alpha-D-Glucose 6-phosphate (R01786, EC 2.7.1.2). Catalysed by glucokinase: AP3564_18125.
(2) alpha-D-Glucose 6-phosphate <=> D-Fructose 6-phosphate. Reaction R13199 (AP3564_09310), as in step 9 of reaction sequence 2.
(3) D-Fructose 6-phosphate <=> D-Fructose 1,6-bisphosphate. ATP + D-Fructose 6-phosphate <=> ADP + D-Fructose 1,6-bisphosphate (R00756, EC 2.7.1.11). Catalysed by 6-phosphofructokinase 1: AP3564_11800, AP3564_19385.
(4) D-Fructose 1,6-bisphosphate <=> Glycerone phosphate + D-Glyceraldehyde 3-phosphate (R01068, EC 4.1.2.13). Catalysed by fructose-bisphosphate aldolase, class II: AP3564_04040, AP3564_07165.
(5) Glycerone phosphate <=> D-Glyceraldehyde 3-phosphate. D-Glyceraldehyde 3-phosphate <=> Glycerone phosphate (R01015, EC 5.3.1.1). Catalysed by triosephosphate isomerase (TIM): AP3564_08780.
(6) D-Glyceraldehyde 3-phosphate <=> 3-Phospho-D-glyceroyl phosphate. D-Glyceraldehyde 3-phosphate + Orthophosphate + NAD+ <=> 3-Phospho-D-glyceroyl phosphate + NADH + H+ (R01061, EC 1.2.1.12, 1.2.1.59). Catalysed by glyceraldehyde 3-phosphate dehydrogenase (phosphorylating): AP3564_08770; glyceraldehyde-3-phosphate dehydrogenase (NAD(P)+) (phosphorylating): AP3564_19315. Alternatively: D-Glyceraldehyde 3-phosphate + Orthophosphate + NADP+ <=> 3-Phospho-D-glyceroyl phosphate + NADPH + H+ (R01063, EC 1.2.1.59). Catalysed by glyceraldehyde-3-phosphate dehydrogenase (NAD(P)+) (phosphorylating): AP3564_19315.
(7) 3-Phospho-D-glyceroyl phosphate <=> 3-Phospho-D-glycerate. ATP + 3-Phospho-D-glycerate <=> ADP + 3-Phospho-D-glyceroyl phosphate (R01512, EC 2.7.2.3). Catalysed by phosphoglycerate kinase: AP3564_08775.
(8) 3-Phospho-D-glycerate <=> 2-Phospho-D-glycerate. 2-Phospho-D-glycerate <=> 3-Phospho-D-glycerate (R01518, EC 5.4.2.12). Catalysed by 2,3-bisphosphoglycerate-independent phosphoglycerate mutase: AP3564_08785.
(9) 2-Phospho-D-glycerate <=> Phosphoenolpyruvate. 2-Phospho-D-glycerate <=> Phosphoenolpyruvate + H2O (R00658, EC 4.2.1.11). Catalysed by enolase 1/2/3: AP3564_08790.
(10) Phosphoenolpyruvate <=> Pyruvate. ATP + Pyruvate <=> ADP + Phosphoenolpyruvate (R00200, EC 2.7.1.40). Catalysed by pyruvate kinase: AP3564_19380.

Reaction sequence 7 (genes listed for only part of it):
(1) Catechol <=> 2-Hydroxymuconate semialdehyde. Catechol + Oxygen <=> 2-Hydroxymuconate semialdehyde (R00816, EC 1.13.11.2). Catalysed by catechol 2,3-dioxygenase: AP3564_02100; catechol 2,3-dioxygenase: AP3564_06715.
(2) 2-Hydroxymuconate semialdehyde <=> 2-Hydroxymuconate. 2-Hydroxymuconate semialdehyde + NAD+ + H2O <=> 2-Hydroxymuconate + NADH + H+ (R02762, EC 1.2.1.85). Catalysed by aminomuconate-semialdehyde/2-hydroxymuconate-6-semialdehyde dehydrogenase: AP3564_06575.
(3) 2-Hydroxymuconate <=> gamma-Oxalocrotonate (R03966, EC 5.3.2.6). Catalysed by 4-oxalocrotonate tautomerase: AP3564_06550.
(4) gamma-Oxalocrotonate <=> 2-Hydroxy-2,4-pentadienoate. gamma-Oxalocrotonate <=> 2-Hydroxy-2,4-pentadienoate + CO2 (R02602, EC 4.1.1.77). Catalysed by 2-oxo-3-hexenedioate decarboxylase: AP3564_06555.
(5) 2-Hydroxy-2,4-pentadienoate <=> 4-Hydroxy-2-oxopentanoate. 2-Hydroxy-2,4-pentadienoate + H2O <=> 4-Hydroxy-2-oxopentanoate (R02601, EC 4.2.1.80). Catalysed by 2-keto-4-pentenoate hydratase: AP3564_06570.
(6) 4-Hydroxy-2-oxopentanoate <=> Pyruvate + Acetaldehyde. Acetaldehyde + Pyruvate <=> 4-Hydroxy-2-oxopentanoate (R00750, EC 4.1.3.39). Catalysed by 4-hydroxy 2-oxovalerate aldolase: AP3564_06560.
(7) Acetaldehyde <=> Acetyl-CoA. Acetaldehyde + CoA + NAD+ <=> Acetyl-CoA + NADH + H+ (R00228, EC 1.2.1.10). Catalysed by acetaldehyde dehydrogenase (acetylating): AP3564_14095; acetaldehyde dehydrogenase: AP3564_06565.
(8) New starting compound: 4-Methylcatechol <=> 2-Hydroxy-5-methyl-cis,cis-muconic semialdehyde. 4-Methylcatechol + Oxygen <=> 2-Hydroxy-5-methyl-cis,cis-muconic semialdehyde (R05295, EC 1.13.11.2). Catalysed by catechol 2,3-dioxygenase: AP3564_02100; catechol 2,3-dioxygenase: AP3564_06715.
(9) 2-Hydroxy-5-methyl-cis,cis-muconic semialdehyde <=> 2-Hydroxy-5-methyl-cis,cis-muconate. 2-Hydroxy-5-methyl-cis,cis-muconic semialdehyde + NAD+ + H2O <=> 2-Hydroxy-5-methyl-cis,cis-muconate + NADH + H+ (R05353, EC 1.2.1.85). Catalysed by aminomuconate-semialdehyde/2-hydroxymuconate-6-semialdehyde dehydrogenase: AP3564_06575.
(10) 2-Hydroxy-5-methyl-cis,cis-muconate <=> 2-Oxo-5-methyl-cis-muconate (R05389, EC 5.3.2.6). Catalysed by 4-oxalocrotonate tautomerase: AP3564_06550.
(11) 2-Oxo-5-methyl-cis-muconate <=> 2-Hydroxy-cis-hex-2,4-dienoate. 2-Oxo-5-methyl-cis-muconate <=> 2-Hydroxy-cis-hex-2,4-dienoate + CO2 (R05374, EC 4.1.1.77). Catalysed by 2-oxo-3-hexenedioate decarboxylase: AP3564_06555.
(12) 2-Hydroxy-cis-hex-2,4-dienoate <=> 4-Hydroxy-2-oxohexanoic acid. Reaction R05864.
(13) 4-Hydroxy-2-oxohexanoic acid <=> Pyruvate + Propanal. Reaction R05298.
(14) Propanal <=> Propanoyl-CoA. Reaction R09097.

Reaction sequence 8:
(1) 5-Phospho-alpha-D-ribose 1-diphosphate <=> 1-(5-Phospho-D-ribosyl)-ATP. 1-(5-Phospho-D-ribosyl)-ATP + Diphosphate <=> ATP + 5-Phospho-alpha-D-ribose 1-diphosphate (R01071, EC 2.4.2.17). Catalysed by ATP phosphoribosyltransferase: AP3564_08545; ATP phosphoribosyltransferase regulatory subunit: AP3564_08540.
(2) 1-(5-Phospho-D-ribosyl)-ATP <=> Phosphoribosyl-AMP. 1-(5-Phospho-D-ribosyl)-ATP + H2O <=> Phosphoribosyl-AMP + Diphosphate (R04035, EC 3.6.1.31). Catalysed by phosphoribosyl-AMP cyclohydrolase / phosphoribosyl-ATP pyrophosphohydrolase: AP3564_08575.
(3) Phosphoribosyl-AMP <=> 5-(5-Phospho-D-ribosylaminoformimino)-1-(5-phosphoribosyl)-imidazole-4-carboxamide. Phosphoribosyl-AMP + H2O <=> 5-(5-Phospho-D-ribosylaminoformimino)-1-(5-phosphoribosyl)-imidazole-4-carboxamide (R04037, EC 3.5.4.19). Catalysed by phosphoribosyl-AMP cyclohydrolase / phosphoribosyl-ATP pyrophosphohydrolase: AP3564_08575.
(4) 5-(5-Phospho-D-ribosylaminoformimino)-1-(5-phosphoribosyl)-imidazole-4-carboxamide <=> N-(5'-Phospho-D-1'-ribulosylformimino)-5-amino-1-(5''-phospho-D-ribosyl)-4-imidazolecarboxamide (R04640, EC 5.3.1.16). Catalysed by phosphoribosylformimino-5-aminoimidazole carboxamide ribotide isomerase: AP3564_08565.
(5) N-(5'-Phospho-D-1'-ribulosylformimino)-5-amino-1-(5''-phospho-D-ribosyl)-4-imidazolecarboxamide <=> D-erythro-1-(Imidazol-4-yl)glycerol 3-phosphate. N-(5'-Phospho-D-1'-ribulosylformimino)-5-amino-1-(5''-phospho-D-ribosyl)-4-imidazolecarboxamide + L-Glutamine <=> D-erythro-1-(Imidazol-4-yl)glycerol 3-phosphate + 1-(5'-Phosphoribosyl)-5-amino-4-imidazolecarboxamide + L-Glutamate (R04558, EC 4.3.2.10). Catalysed by imidazole glycerol-phosphate synthase subunit HisF: AP3564_08570; imidazole glycerol-phosphate synthase subunit HisH: AP3564_08560.
(6) D-erythro-1-(Imidazol-4-yl)glycerol 3-phosphate <=> 3-(Imidazol-4-yl)-2-oxopropyl phosphate. D-erythro-1-(Imidazol-4-yl)glycerol 3-phosphate <=> 3-(Imidazol-4-yl)-2-oxopropyl phosphate + H2O (R03457, EC 4.2.1.19). Catalysed by imidazoleglycerol-phosphate dehydratase: AP3564_08555.
(7) 3-(Imidazol-4-yl)-2-oxopropyl phosphate <=> L-Histidinol phosphate. L-Histidinol phosphate + 2-Oxoglutarate <=> 3-(Imidazol-4-yl)-2-oxopropyl phosphate + L-Glutamate (R03243, EC 2.6.1.9). Catalysed by histidinol-phosphate aminotransferase: AP3564_17135.
(8) L-Histidinol phosphate <=> L-Histidinol. L-Histidinol phosphate + H2O <=> L-Histidinol + Orthophosphate (R03013, EC 3.1.3.15). Catalysed by histidinol-phosphatase (PHP family): AP3564_19540.
(9) L-Histidinol <=> L-Histidinal. L-Histidinol + NAD+ <=> L-Histidinal + NADH + H+ (R03012, EC 1.1.1.23). Catalysed by histidinol dehydrogenase: AP3564_08550.
(10) L-Histidinal <=> L-Histidine. L-Histidinal + H2O + NAD+ <=> L-Histidine + NADH + H+ (R01163, EC 1.1.1.23). Catalysed by histidinol dehydrogenase: AP3564_08550.

Reaction sequence 9:
(1) L-Aspartate <=> 4-Phospho-L-aspartate. ATP + L-Aspartate <=> ADP + 4-Phospho-L-aspartate (R00480, EC 2.7.2.4). Catalysed by aspartate kinase: AP3564_11520, AP3564_15930.
(2) 4-Phospho-L-aspartate <=> L-Aspartate 4-semialdehyde. L-Aspartate 4-semialdehyde + Orthophosphate + NADP+ <=> 4-Phospho-L-aspartate + NADPH + H+ (R02291, EC 1.2.1.11). Catalysed by aspartate-semialdehyde dehydrogenase: AP3564_15935.
(3) L-Aspartate 4-semialdehyde <=> (2S,4S)-4-Hydroxy-2,3,4,5-tetrahydrodipicolinate. L-Aspartate 4-semialdehyde + Pyruvate <=> (2S,4S)-4-Hydroxy-2,3,4,5-tetrahydrodipicolinate + H2O (R10147, EC 4.3.3.7). Catalysed by 4-hydroxy-tetrahydrodipicolinate synthase: AP3564_00595, AP3564_08710, AP3564_15925.
(4) (2S,4S)-4-Hydroxy-2,3,4,5-tetrahydrodipicolinate <=> 2,3,4,5-Tetrahydrodipicolinate. 2,3,4,5-Tetrahydrodipicolinate + NAD+ + H2O <=> (2S,4S)-4-Hydroxy-2,3,4,5-tetrahydrodipicolinate + NADH + H+ (R04198, EC 1.17.1.8). Catalysed by 4-hydroxy-tetrahydrodipicolinate reductase: AP3564_17040. Alternatively: 2,3,4,5-Tetrahydrodipicolinate + NADP+ + H2O <=> (2S,4S)-4-Hydroxy-2,3,4,5-tetrahydrodipicolinate + NADPH + H+ (R04199, EC 1.17.1.8). Catalysed by 4-hydroxy-tetrahydrodipicolinate reductase: AP3564_17040.
(5) 2,3,4,5-Tetrahydrodipicolinate <=> N-Acetyl-L-2-amino-6-oxopimelate. 2,3,4,5-Tetrahydrodipicolinate + Acetyl-CoA + H2O <=> N-Acetyl-L-2-amino-6-oxopimelate + CoA (R04364, EC 2.3.1.89). Catalysed by tetrahydrodipicolinate N-acetyltransferase: AP3564_11985.

The pathway described above: Metabolic pathways - Aeribacillus pallidus
KEGG pathway apak01100
Class: Pathway map
